Gut microbiome atlas model msp_0071: Methane metabolism
Organism: Roseburia hominis (metagenomic species pangenome msp_0071)
7 reactions.
The model file names no subsystems; reactions are grouped by the subsystem or pathway that their identifiers have in BiGG, VMH, KEGG or MetaCyc, so a group may be only a fragment of its pathway.

reaction | equation | compartment | EC | gene rule | PMID
Formate:NADP+ oxidoreductase | NADP + Formate => NADPH + CO2 | cytosol | 1.2.1.43 | - | -
Hydrogen:(acceptor) oxidoreductase | Coenzyme F420 + H2 => Reduced coenzyme F420 | cytosol | 1.12.98.1 | - | -
rxn11858 | H2O + Acetyl-CoA + 2-Oxoadipate => CoA + H+ + (R)-(homo)2citrate | cytosol | 4.1.3.- | - | -
rxn11859 | H2O + Acetyl-CoA + 2-Oxopimelate => CoA + H+ + (R)-(homo)3citrate | cytosol | 4.1.3.- | - | -
ATP:D-fructose-6-phosphate 1-phosphotransferase | ATP + D-fructose-6-phosphate => ADP + D-fructose-1,6-bisphosphate | cytosol | 2.7.1.11 | - | -
D-Fructose-1,6-bisphosphate 1-phosphohydrolase | H2O + D-fructose-1,6-bisphosphate => Phosphate + H+ + D-fructose-6-phosphate | cytosol | 3.1.3.11 | - | -
D-Fructose-1,6-bisphosphate D-glyceraldehyde-3-phosphate-lyase | D-fructose-1,6-bisphosphate <=> Glycerone-phosphate + Glyceraldehyde3-phosphate | cytosol | 4.1.2.13 | - | -